Streptomyces coelicolor A3(2) SEED model (ModelSEED/ProjectNotebooks): Glycine cleavage system
Organism: Streptomyces coelicolor A3(2)
3 reactions and 4 genes.

1. glycine:lipoylprotein oxidoreductase (decarboxylating and (rxn06377), EC 1.4.4.2
   Glycine + H+ + Lipoylprotein → CO2 + S-Aminomethyldihydrolipoylprotein  (cytosol)
   Genes: peg.1345

2. S-aminomethyldihydrolipoylprotein:(6S)-tetrahydrofolate (rxn06600), EC 2.1.2.10
   Tetrahydrofolate + S-Aminomethyldihydrolipoylprotein → NH3 + 5-10-Methylenetetrahydrofolate + Dihydrolipolprotein  (cytosol)
   Genes: peg.5423 and peg.5424

3. dihydrolipoylprotein:NAD+ oxidoreductase (rxn06493), EC 1.8.1.4
   NAD + Dihydrolipolprotein ⇌ NADH + H+ + Lipoylprotein  (cytosol)
   Genes: (peg.1345 and peg.5423) or peg.4874 or peg.5423

Genes: peg.1345, peg.5423, peg.5424, peg.4874